menaquinol-7 biosynthesis in an organism or community that the file does not name
Subsystem of filtered-Reactions.tbl (DriesClose/Validation-PaRMMoSaHN), a genome-scale metabolic model of an organism or community that the file does not name. It holds 3 reactions and 1 gene.

1. rxn04674 (rxn04674_c0), EC 2.1.1.163
   S-Adenosyl-L-methionine + Demethylphylloquinone → H+ + S-Adenosyl-homocysteine + Vitamin K1  (cytosol)
   Genes: MAHDIM_09405

2. S-adenosylmethione:2-demthylmenaquinole methyltransferase (menaquinone 8) (rxn08130_c0), EC 2.1.1.163
   S-Adenosyl-L-methionine + 2-Demethylmenaquinol 8 → H+ + S-Adenosyl-homocysteine + Menaquinol 8  (cytosol)
   Genes: MAHDIM_09405

3. RXN-9220 (rxn25456_c0), EC 2.1.1.163
   S-Adenosyl-L-methionine + 2-[(2E,6E,10E,14E,18E)-3,7,11,15,19,23-hexamethyltetracosa-2,6,10,14,18,22-hexaen-1-yl]naphthalene-1,4-diol → H+ + S-Adenosyl-homocysteine + Menaquinol6  (cytosol)
   Genes: MAHDIM_09405